MetaCyc:selenate reduction in an organism or community that the file does not name
Subsystem of Model Exported from COBRA Toolbox (emilpaulitz/PCM), a genome-scale metabolic model of an organism or community that the file does not name. It holds 4 reactions and 4 genes.

1. ATP:selenate adenylyltransferase, EC 2.7.7.4
   Adenosine 5-triphosphate + H+, proton + Selenate + 0.413873 prot_Q43870 => Diphosphate, Pyrophosphate + Adenylyl selenate  (chloroplast)
   Genes: At1g19920
   Note: Imported from aragem model, gpr from Uniprot

2. ATP:selenate adenylyltransferase, EC 2.7.7.4
   Adenosine 5-triphosphate + H+, proton + Selenate + 0.39706 prot_Q9LIK9 => Diphosphate, Pyrophosphate + Adenylyl selenate  (chloroplast)
   Genes: At3g22890
   Note: Imported from aragem model, gpr from Uniprot

3. ATP:selenate adenylyltransferase, EC 2.7.7.4
   Adenosine 5-triphosphate + H+, proton + Selenate + 0.401466 prot_O23324 => Diphosphate, Pyrophosphate + Adenylyl selenate  (chloroplast)
   Genes: At4g14680
   Note: Imported from aragem model, gpr from Uniprot

4. ATP:selenate adenylyltransferase, EC 2.7.7.4
   Adenosine 5-triphosphate + H+, proton + Selenate + 0.402207 prot_Q9S7D8 => Diphosphate, Pyrophosphate + Adenylyl selenate  (chloroplast)
   Genes: At5g43780
   Note: Imported from aragem model, gpr from Uniprot

Genes: At1g19920, At3g22890, At4g14680, At5g43780